Pathway: RNA polymerase - Massilia sp. NR 4-1
KEGG pathway mnr03020
Organism: Massilia sp. NR 4-1 (Prokaryotes > Bacteria > Betaproteobacteria > Massilia)
Derived from the reference map by orthology, which does not show that the pathway is active here.
Class: Genetic Information Processing > Transcription

Genes
rpoB (ACZ75_17215): DNA-directed RNA polymerase subunit beta [K03043; EC 2.7.7.6]
ACZ75_17210: DNA-directed RNA polymerase subunit beta' [K03046; EC 2.7.7.6]
ACZ75_16560: DNA-directed RNA polymerase subunit alpha [K03040; EC 2.7.7.6]
ACZ75_25315: DNA-directed RNA polymerase subunit omega [K03060; EC 2.7.7.6]
